Path2Models BMID000000140384: Toluene degradation
Organism: Mycobacterium africanum (strain GM041182)
4 reactions and 4 genes.
The model assigns no subsystems; reactions are grouped by the KEGG pathway of their KEGG reaction, so a group may be only a fragment of its pathway. Arrows are two-way because the pipeline did not curate directions.

1. dienelactone hydrolase (MNXR58015_i), EC 3.1.1.45
   H2O + 3-Chloro-2-methyldienelactone ⇌ H(+) + 3-chloro-2-methyl-maleylacetate  (intracellular)
   Genes: MAF_20690 or MAF_27700
   KEGG R09220

2. dienelactone hydrolase (MNXR10797_i), EC 3.1.1.-, 3.1.1.45
   H2O + 2-chloro-5-methyl-dienelactone ⇌ H(+) + 2-chloro-5-methyl-maleylacetate  (intracellular)
   Genes: MAF_20690 or MAF_27700
   KEGG R09222

3. R05599 (MNXR16220_i), EC 4.2.1.-
   H2O + (E)-2-benzylidenesuccinyl-CoA(5-) ⇌ 2-carboxymethyl-3-hydroxyphenylpropionyl-CoA  (intracellular)
   Genes: MetaCyc_GJCK_1165_MONOMER
   KEGG R05599

4. 3-methyl-5-oxo-2,5-dihydrofuran-2-acetate delta3-delat2-isomerase (MNXR18705_i), EC 5.3.3.-, 5.3.3.4, 5.5.1.-
   4-carboxylatomethyl-3-methylbut-2-en-1,4-olide(1-) ⇌ 4-methyl-3-oxoadipate-enol-lactone  (intracellular)
   Genes: MetaCyc_GJCK_318_MONOMER
   KEGG R09225